A KEGG organism pathway
Organism: Streptococcus suis P1/7 (serotype 2) (Prokaryotes > Bacteria > Bacilli > Streptococcus)
Genes are placed on KEGG's reference pathway by orthology. The organism may not use every step.

[Reaction sequence 1]
1. Pyruvate + Thiamin diphosphate => 2-(alpha-Hydroxyethyl)thiamine diphosphate. Pyruvate + Thiamin diphosphate <=> 2-(alpha-Hydroxyethyl)thiamine diphosphate + CO2 (R00014, EC 1.2.4.1). Catalysed by pyruvate dehydrogenase E1 component subunit alpha: pdhA (SSU1637); pyruvate dehydrogenase E1 component subunit beta: pdhB (SSU1636).
2. 2-(alpha-Hydroxyethyl)thiamine diphosphate + Enzyme N6-(lipoyl)lysine <=> [Dihydrolipoyllysine-residue acetyltransferase] S-acetyldihydrolipoyllysine + Thiamin diphosphate (R03270, EC 1.2.4.1). Catalysed by pyruvate dehydrogenase E1 component subunit alpha: pdhA; pyruvate dehydrogenase E1 component subunit beta: pdhB.
3. [Dihydrolipoyllysine-residue acetyltransferase] S-acetyldihydrolipoyllysine <=> Acetyl-CoA + Enzyme N6-(dihydrolipoyl)lysine. Acetyl-CoA + Enzyme N6-(dihydrolipoyl)lysine <=> CoA + [Dihydrolipoyllysine-residue acetyltransferase] S-acetyldihydrolipoyllysine (R02569, EC 2.3.1.12). Catalysed by pyruvate dehydrogenase E2 component (dihydrolipoyllysine-residue acetyltransferase): pdhC (SSU1635).
  Alternative to steps 1-3: Pyruvate => Acetyl-CoA. Pyruvate + CoA + NAD+ <=> Acetyl-CoA + CO2 + NADH + H+ (R00209, EC 1.2.1.104). Catalysed by pyruvate dehydrogenase E1 component subunit alpha: pdhA; pyruvate dehydrogenase E1 component subunit beta: pdhB; dihydrolipoyl dehydrogenase: acoL (SSU1634); pyruvate dehydrogenase E2 component (dihydrolipoyllysine-residue acetyltransferase): pdhC.
4. Enzyme N6-(dihydrolipoyl)lysine <=> Enzyme N6-(lipoyl)lysine. Enzyme N6-(dihydrolipoyl)lysine + NAD+ <=> Enzyme N6-(lipoyl)lysine + NADH + H+ (R07618, EC 1.8.1.4). Catalysed by dihydrolipoyl dehydrogenase: acoL.

[Reaction sequence 2]
1. Acetyl-CoA <=> Acetyl phosphate. Acetyl-CoA + Orthophosphate <=> CoA + Acetyl phosphate (R00230, EC 2.3.1.8). Catalysed by phosphate acetyltransferase: pta (SSU0913).
2. Acetyl phosphate <=> Acetate. ATP + Acetate <=> ADP + Acetyl phosphate (R00315, EC 2.7.2.1). Catalysed by acetate kinase: ackA (SSU0134).

[Further reactions]
  Phosphoenolpyruvate => Oxaloacetate. Orthophosphate + Oxaloacetate <=> H2O + Phosphoenolpyruvate + CO2 (R00345, EC 4.1.1.31). Catalysed by phosphoenolpyruvate carboxylase: ppc (SSU0479).
  Phosphoenolpyruvate => Pyruvate. ATP + Pyruvate <=> ADP + Phosphoenolpyruvate (R00200, EC 2.7.1.40). Catalysed by pyruvate kinase: pyk (SSU0495).
  Acetyl phosphate => Acetate. Acetyl phosphate + H2O <=> Acetate + Orthophosphate (R00317, EC 3.6.1.7). Catalysed by acylphosphatase: SSU1524.
  Acetyl-CoA + Formate <=> Pyruvate. Acetyl-CoA + Formate <=> CoA + Pyruvate (R00212, EC 2.3.1.54). Catalysed by formate C-acetyltransferase: pfl (SSU0191).
  Acetyl-CoA => Acetoacetyl-CoA. 2 Acetyl-CoA <=> CoA + Acetoacetyl-CoA (R00238, EC 2.3.1.9). Catalysed by acetyl-CoA C-acetyltransferase: atoB (SSU1452).
  Acetyl-CoA => Malonyl-CoA. ATP + Acetyl-CoA + HCO3- <=> ADP + Orthophosphate + Malonyl-CoA (R00742, EC 6.4.1.2). Catalysed by acetyl-CoA carboxylase, biotin carboxylase subunit: accC (SSU1599); acetyl-CoA carboxylase carboxyl transferase subunit alpha: accA (SSU1597); acetyl-CoA carboxylase carboxyl transferase subunit beta: accD (SSU1598); acetyl-CoA carboxylase biotin carboxyl carrier protein: fabE (SSU1601).
  Acetyl-CoA => alpha-Isopropylmalate. alpha-Isopropylmalate + CoA <=> Acetyl-CoA + 3-Methyl-2-oxobutanoic acid + H2O (R01213, EC 2.3.3.13). Catalysed by 2-isopropylmalate synthase: leuA (SSU1741).
  Phosphoenolpyruvate => Pyruvate. Nucleoside triphosphate + Pyruvate <=> NDP + Phosphoenolpyruvate (R02320, EC 2.7.1.40). Catalysed by pyruvate kinase: pyk.
  (S)-Lactate <=> Pyruvate. (S)-Lactate + NAD+ <=> Pyruvate + NADH + H+ (R00703, EC 1.1.1.27). Catalysed by L-lactate dehydrogenase: ldh (SSU0927).
  Acetaldehyde <=> Acetyl-CoA. Acetaldehyde + CoA + NAD+ <=> Acetyl-CoA + NADH + H+ (R00228, EC 1.2.1.10). Catalysed by acetaldehyde dehydrogenase / alcohol dehydrogenase: adhE (SSU0261).
  Ethanol <=> Acetaldehyde. Ethanol + NAD+ <=> Acetaldehyde + NADH + H+ (R00754, EC 1.1.1.1). Catalysed by acetaldehyde dehydrogenase / alcohol dehydrogenase: adhE; alcohol dehydrogenase, propanol-preferring: adhP (SSU0260).
  (R)-S-Lactoylglutathione => (R)-Lactate. (R)-S-Lactoylglutathione + H2O <=> Glutathione + (R)-Lactate (R01736, EC 3.1.2.6). Catalysed by hydroxyacylglutathione hydrolase: SSU0506.
  (R)-S-Lactoylglutathione <=> Methylglyoxal. (R)-S-Lactoylglutathione <=> Glutathione + Methylglyoxal (R02530, EC 4.4.1.5). Catalysed by lactoylglutathione lyase: gloA (SSU1449), SSU1175.

This pathway is Pyruvate metabolism - Streptococcus suis P1/7 (serotype 2).
KEGG pathway ssi00620
Class: Metabolism > Carbohydrate metabolism

[Modules complete in this genome]
  Phosphate acetyltransferase-acetate kinase pathway, acetyl-CoA => acetate (M00579)
  Pyruvate oxidation, pyruvate => acetyl-CoA (M00307)
